One subsystem of filtered-Reactions.tbl (DriesClose/Validation-PaRMMoSaHN), a genome-scale metabolic model of an organism or community that the file does not name: 15 reactions and 6 genes.

- H+ + NADH + Menaquinone 7 => NAD + mql7 in the cytosol. quinone reductase (EC 7.1.1.2, 1.6.5.3), encoded by MAHDIM_00650 or MAHDIM_02340.
- H+ + NADH + Q => NAD + QH2 in the cytosol. NADH:ubiquinone oxidoreductase (EC 7.1.1.2, 1.6.5.3), encoded by MAHDIM_02340 or MAHDIM_04855 or MAHDIM_04860.
- 2 H+ [cytosol] + 0.5 O2 [cytosol] + Ubiquinol-8 [cytosol] => H2O [cytosol] + 2 H+ [extracellular space] + Ubiquinone-8 [cytosol]. cytochrome oxidase bd (ubiquinol-8: 2 protons) (periplasm) (EC 7.1.1.7, 1.10.3.14), encoded by MAHDIM_04280 and MAHDIM_04285.
- 5 H+ [cytosol] + NADH [cytosol] + Ubiquinone-8 [cytosol] <=> NAD [cytosol] + 4 H+ [extracellular space] + Ubiquinol-8 [cytosol]. NADH dehydrogenase (ubiquinone-8 & 3 protons) (periplasm) (EC 7.1.1.2, 1.6.5.3), encoded by MAHDIM_02340.
- H+ + NADH + Ubiquinone-8 => NAD + Ubiquinol-8 in the cytosol. dihydronicotinamide adenine dinucleotide-coenzyme Q reductase (EC 7.1.1.2, 1.6.5.3), encoded by MAHDIM_02340.
- H+ + NADH + Ubiquinone-6 => NAD + Ubiquinol-6 in the cytosol. Complex I dehydrogenase (EC 7.1.1.2, 1.6.5.3), encoded by MAHDIM_02340.
- 4 H+ [cytosol] + O2 [cytosol] + 2 Ubiquinol-8 [cytosol] => 2 H2O [cytosol] + 4 H+ [extracellular space] + 2 Ubiquinone-8 [cytosol]. ubiquinol oxidase (EC 7.1.1.7, 1.10.3.14), encoded by MAHDIM_04280 and MAHDIM_04285.
- 5 H+ [cytosol] + NADH [cytosol] + Menaquinone 7 [cytosol] => NAD [cytosol] + 4 H+ [extracellular space] + mql7 [cytosol]. NADH dehydrogenase (menaquinone-7 & 4 protons) (EC 7.1.1.2, 1.6.5.3), encoded by MAHDIM_02340.
- 5 H+ [cytosol] + NADH [cytosol] + methylmenaquinone 7 [cytosol] <=> NAD [cytosol] + 4 H+ [extracellular space] + methymenaquinol 7 [cytosol]. NADH dehydrogenase (methylmenaquinone-7 & 4 protons) (EC 7.1.1.2, 1.6.5.3), encoded by MAHDIM_02340.
- H+ + NADH + Menaquinone 8 => NAD + Menaquinol 8 in the cytosol. NADH dehydrogenase (menaquinone-8 & 0 protons) (EC 7.1.1.2, 1.6.5.3), encoded by MAHDIM_02340.
- NAD [cytosol] + 3 H+ [extracellular space] + Menaquinol 8 [cytosol] => 4 H+ [cytosol] + NADH [cytosol] + Menaquinone 8 [cytosol]. NADH dehydrogenase (menaquinone-8 & 3 protons) (periplasm) (EC 7.1.1.2, 1.6.5.3), encoded by MAHDIM_02340.
- 3 H+ [cytosol] + NADH [cytosol] + Menaquinone 8 [cytosol] => NAD [cytosol] + 2 H+ [extracellular space] + Menaquinol 8 [cytosol]. NADH dehydrogenase (menaquinone-8 & 2 protons) (EC 7.1.1.2, 1.6.5.3), encoded by MAHDIM_02340.
- NAD [cytosol] + 3 H+ [extracellular space] + 2-Demethylmenaquinol 8 [cytosol] => 4 H+ [cytosol] + NADH [cytosol] + 2-Demethylmenaquinone 8 [cytosol]. NADH dehydrogenase (demethylmenaquinone-8 & 3 protons) (periplasm) (EC 7.1.1.2, 1.6.5.3), encoded by MAHDIM_02340.
- H+ + NADH + 2-Demethylmenaquinone 8 => NAD + 2-Demethylmenaquinol 8 in the cytosol. quinone reductase (EC 7.1.1.2, 1.6.5.3), encoded by MAHDIM_00650 or MAHDIM_02340.
- 3.8 H+ [cytosol] + NADH [cytosol] + 2-Demethylmenaquinone 8 [cytosol] => NAD [cytosol] + 2.8 H+ [extracellular space] + 2-Demethylmenaquinol 8 [cytosol]. NADH dehydrogenase (demethylmenaquinone-8 & 2.8 protons) (EC 7.1.1.2, 1.6.5.3), encoded by MAHDIM_02340.

Genes: MAHDIM_00650, MAHDIM_02340, MAHDIM_04855, MAHDIM_04860, MAHDIM_04280, MAHDIM_04285

Subsystem: NADH to cytochrome bd oxidase electron transfer I